One subsystem of Treponema pallidum subsp. pallidum str. Nichols SEED model (ModelSEED/ProjectNotebooks), a genome-scale metabolic model of Treponema pallidum subsp. pallidum str. Nichols: 15 reactions and 5 genes.

1. 2'-Deoxyadenosine 5'-monophosphate phosphohydrolase, EC 3.1.3.5
   H2O + dAMP => Phosphate + H+ + Deoxyadenosine  (cytosol)
   Genes: peg.103

2. Deoxyinosine:orthophosphate ribosyltransferase, EC 2.4.2.1
   Phosphate + H+ + Deoxyinosine <=> HYXN + deoxyribose-1-phosphate  (cytosol)
   Genes: peg.730

3. inosine:orthophosphate ribosyltransferase, EC 2.4.2.1
   Phosphate + H+ + Inosine <=> HYXN + Ribose 1-phosphate  (cytosol)
   Genes: peg.730

4. Adenosine:orthophosphate ribosyltransferase, EC 2.4.2.1
   Phosphate + H+ + Adenosine <=> Adenine + Ribose 1-phosphate  (cytosol)
   Genes: peg.730

5. AMP:pyrophosphate phosphoribosyltransferase, EC 2.4.2.7
   PRPP + Adenine => PPi + AMP  (cytosol)
   Genes: peg.1034

6. Xanthosine:orthophosphate ribosyltransferase, EC 2.4.2.1
   Phosphate + H+ + Xanthosine <=> XAN + Ribose 1-phosphate  (cytosol)
   Genes: peg.730

7. guanosine:orthophosphate ribosyltransferase, EC 2.4.2.1
   Phosphate + H+ + Guanosine <=> Guanine + Ribose 1-phosphate  (cytosol)
   Genes: peg.730

8. 2'-Deoxyguanosine 5'-monophosphate phosphohydrolase, EC 3.1.3.5
   H2O + dGMP => Phosphate + H+ + Deoxyguanosine  (cytosol)
   Genes: peg.103

9. Adenosine 5'-monophosphate phosphohydrolase, EC 3.1.3.5
   H2O + AMP => Phosphate + H+ + Adenosine  (cytosol)
   Genes: peg.103

10. ATP:AMP phosphotransferase, EC 2.7.4.3
   ATP + AMP <=> 2 ADP  (cytosol)
   Genes: peg.592

11. Guanosine 5'-monophosphate phosphohydrolase, EC 3.1.3.5
   H2O + GMP => Phosphate + H+ + Guanosine  (cytosol)
   Genes: peg.103

12. ATP:nucleoside-diphosphate phosphatransferase, EC 2.7.4.6
   ATP + GDP <=> ADP + GTP  (cytosol)
   Genes: peg.1005

13. Xanthosine 5'-phosphate phosphohydrolase, EC 3.1.3.5
   H2O + XMP => Phosphate + H+ + Xanthosine  (cytosol)
   Genes: peg.103

14. ATP:AMP phosphotransferase, EC 2.7.4.3
   ATP + dAMP <=> ADP + dADP  (cytosol)
   Genes: peg.592

15. Inosine 5'-monophosphate phosphohydrolase, EC 3.1.3.5
   H2O + IMP => Phosphate + H+ + Inosine  (cytosol)
   Genes: peg.103

Genes: peg.730, peg.103, peg.592, peg.1005, peg.1034

Subsystem: Purine conversions